One subsystem of ecModel (SysBioChalmers/EnzymeConstrained_humanModels), a genome-scale metabolic model of Homo sapiens: 234 reactions and 70 genes (part 1 of 2).

1. HMR_5363, EC 3.6.1.25
   H2O + triphosphate => H+ + Pi + PPi  (cytosol)

2. HMR_8617
   H2O + triphosphate => H+ + Pi + PPi  (mitochondria)

3. (arm)
   CO2 + H2O => pmet_HMR_3955  (cytosol)
   Genes: CA12 or CA2 or CA9 or CA14 or CA6 or CA1 or NAE1 or CA3 or CA4 or CA7 or CA5B or CA5A or CA8 or CA13

4. (No1)
   6.6138e-11 prot_O43570 [extracellular] + pmet_HMR_3955 [cytosol] => H+ [cytosol] + HCO3- [cytosol]
   Genes: CA12

5. (No2)
   6.6138e-11 prot_P00918 [extracellular] + pmet_HMR_3955 [cytosol] => H+ [cytosol] + HCO3- [cytosol]
   Genes: CA2

6. (No3)
   6.6138e-11 prot_Q16790 [extracellular] + pmet_HMR_3955 [cytosol] => H+ [cytosol] + HCO3- [cytosol]
   Genes: CA9

7. (No4)
   6.6138e-11 prot_Q9ULX7 [extracellular] + pmet_HMR_3955 [cytosol] => H+ [cytosol] + HCO3- [cytosol]
   Genes: CA14

8. (No5)
   6.6138e-11 prot_P23280 [extracellular] + pmet_HMR_3955 [cytosol] => H+ [cytosol] + HCO3- [cytosol]
   Genes: CA6

9. (No6)
   6.6138e-11 prot_P00915 [extracellular] + pmet_HMR_3955 [cytosol] => H+ [cytosol] + HCO3- [cytosol]
   Genes: CA1

10. (No7)
   6.6138e-11 prot_Q13564 [extracellular] + pmet_HMR_3955 [cytosol] => H+ [cytosol] + HCO3- [cytosol]
   Genes: NAE1

11. (No8)
   6.6138e-11 prot_P07451 [extracellular] + pmet_HMR_3955 [cytosol] => H+ [cytosol] + HCO3- [cytosol]
   Genes: CA3

12. (No9)
   6.6138e-11 prot_P22748 [extracellular] + pmet_HMR_3955 [cytosol] => H+ [cytosol] + HCO3- [cytosol]
   Genes: CA4

13. (No10)
   6.6138e-11 prot_P43166 [extracellular] + pmet_HMR_3955 [cytosol] => H+ [cytosol] + HCO3- [cytosol]
   Genes: CA7

14. (No11)
   6.6138e-11 prot_Q9Y2D0 [extracellular] + pmet_HMR_3955 [cytosol] => H+ [cytosol] + HCO3- [cytosol]
   Genes: CA5B

15. (No12)
   6.6138e-11 prot_P35218 [extracellular] + pmet_HMR_3955 [cytosol] => H+ [cytosol] + HCO3- [cytosol]
   Genes: CA5A

16. (No13)
   6.6138e-11 prot_P35219 [extracellular] + pmet_HMR_3955 [cytosol] => H+ [cytosol] + HCO3- [cytosol]
   Genes: CA8

17. (No14)
   6.6138e-11 prot_Q8N1Q1 [extracellular] + pmet_HMR_3955 [cytosol] => H+ [cytosol] + HCO3- [cytosol]
   Genes: CA13

18. (arm)
   2 H2O2 => pmet_HMR_3984  (peroxisome)
   Genes: CAT or ABTB2

19. (No1)
   2.5602e-09 prot_P04040 [extracellular] + pmet_HMR_3984 [peroxisome] => 2 H2O [peroxisome] + O2 [peroxisome]
   Genes: CAT

20. (No2)
   pmet_HMR_3984 [peroxisome] + 2.5602e-09 prot_Q8N961 [extracellular] => 2 H2O [peroxisome] + O2 [peroxisome]
   Genes: ABTB2

21. (arm)
   H2O2 + methanol => pmet_HMR_4201  (cytosol)
   Genes: PRDX6 or EPX or CAT or PXDN or PXDNL or LPO

22. (No1)
   2.9026e-07 prot_P30041 [extracellular] + pmet_HMR_4201 [cytosol] => formaldehyde [cytosol] + 2 H2O [cytosol]
   Genes: PRDX6

23. (No2)
   4.5314e-05 prot_P11678 [extracellular] + pmet_HMR_4201 [cytosol] => formaldehyde [cytosol] + 2 H2O [cytosol]
   Genes: EPX

24. (No3)
   1.2801e-09 prot_P04040 [extracellular] + pmet_HMR_4201 [cytosol] => formaldehyde [cytosol] + 2 H2O [cytosol]
   Genes: CAT

25. (No4)
   4.5314e-05 prot_Q92626 [extracellular] + pmet_HMR_4201 [cytosol] => formaldehyde [cytosol] + 2 H2O [cytosol]
   Genes: PXDN

26. (No5)
   4.5314e-05 prot_A1KZ92 [extracellular] + pmet_HMR_4201 [cytosol] => formaldehyde [cytosol] + 2 H2O [cytosol]
   Genes: PXDNL

27. (No6)
   4.5314e-05 prot_P22079 [extracellular] + pmet_HMR_4201 [cytosol] => formaldehyde [cytosol] + 2 H2O [cytosol]
   Genes: LPO

28. (arm)
   methanol + NAD+ => pmet_HMR_4202  (cytosol)
   Genes: ADHFE1 or ADH6 or PTGR3 or ADH1A or ADH7 or ADH1B or ADH5 or ADH4 or ADH1C

29. (No1)
   0.0064977 prot_Q8IWW8 [extracellular] + pmet_HMR_4202 [cytosol] => formaldehyde [cytosol] + H+ [cytosol] + NADH [cytosol]
   Genes: ADHFE1

30. (No2)
   0.00038742 prot_P28332 [extracellular] + pmet_HMR_4202 [cytosol] => formaldehyde [cytosol] + H+ [cytosol] + NADH [cytosol]
   Genes: ADH6

31. (No3)
   0.00057249 prot_Q8N4Q0 [extracellular] + pmet_HMR_4202 [cytosol] => formaldehyde [cytosol] + H+ [cytosol] + NADH [cytosol]
   Genes: PTGR3

32. (No4)
   0.00038742 prot_P07327 [extracellular] + pmet_HMR_4202 [cytosol] => formaldehyde [cytosol] + H+ [cytosol] + NADH [cytosol]
   Genes: ADH1A

33. (No5)
   0.00038742 prot_P40394 [extracellular] + pmet_HMR_4202 [cytosol] => formaldehyde [cytosol] + H+ [cytosol] + NADH [cytosol]
   Genes: ADH7

34. (No6)
   0.00038742 prot_P00325 [extracellular] + pmet_HMR_4202 [cytosol] => formaldehyde [cytosol] + H+ [cytosol] + NADH [cytosol]
   Genes: ADH1B

35. (No7)
   1.5288e-07 prot_P11766 [extracellular] + pmet_HMR_4202 [cytosol] => formaldehyde [cytosol] + H+ [cytosol] + NADH [cytosol]
   Genes: ADH5

36. (No8)
   0.00038742 prot_P08319 [extracellular] + pmet_HMR_4202 [cytosol] => formaldehyde [cytosol] + H+ [cytosol] + NADH [cytosol]
   Genes: ADH4

37. (No9)
   0.00038742 prot_P00326 [extracellular] + pmet_HMR_4202 [cytosol] => formaldehyde [cytosol] + H+ [cytosol] + NADH [cytosol]
   Genes: ADH1C

38. (arm)
   CO2 + H2O => pmet_HMR_5406  (cytosol)
   Genes: CA12 or CA2 or CA9 or CA14 or CA6 or CA1 or NAE1 or CA3 or CA4 or CA7 or CA5B or CA5A or CA8 or CA13

39. (No1)
   6.6138e-11 prot_O43570 [extracellular] + pmet_HMR_5406 [cytosol] => carbonate [cytosol]
   Genes: CA12

40. (reversible) (arm)
   carbonate => pmet_HMR_5406_REV  (cytosol)
   Genes: CA12 or CA2 or CA9 or CA14 or CA6 or CA1 or NAE1 or CA3 or CA4 or CA7 or CA5B or CA5A or CA8 or CA13

41. (reversible) (No1)
   6.6138e-11 prot_O43570 [extracellular] + pmet_HMR_5406_REV [cytosol] => CO2 [cytosol] + H2O [cytosol]
   Genes: CA12

42. (reversible) (No2)
   6.6138e-11 prot_P00918 [extracellular] + pmet_HMR_5406_REV [cytosol] => CO2 [cytosol] + H2O [cytosol]
   Genes: CA2

43. (reversible) (No3)
   6.6138e-11 prot_Q16790 [extracellular] + pmet_HMR_5406_REV [cytosol] => CO2 [cytosol] + H2O [cytosol]
   Genes: CA9

44. (reversible) (No4)
   6.6138e-11 prot_Q9ULX7 [extracellular] + pmet_HMR_5406_REV [cytosol] => CO2 [cytosol] + H2O [cytosol]
   Genes: CA14

45. (reversible) (No5)
   6.6138e-11 prot_P23280 [extracellular] + pmet_HMR_5406_REV [cytosol] => CO2 [cytosol] + H2O [cytosol]
   Genes: CA6

46. (reversible) (No6)
   6.6138e-11 prot_P00915 [extracellular] + pmet_HMR_5406_REV [cytosol] => CO2 [cytosol] + H2O [cytosol]
   Genes: CA1

47. (reversible) (No7)
   6.6138e-11 prot_Q13564 [extracellular] + pmet_HMR_5406_REV [cytosol] => CO2 [cytosol] + H2O [cytosol]
   Genes: NAE1

48. (reversible) (No8)
   6.6138e-11 prot_P07451 [extracellular] + pmet_HMR_5406_REV [cytosol] => CO2 [cytosol] + H2O [cytosol]
   Genes: CA3

49. (reversible) (No9)
   6.6138e-11 prot_P22748 [extracellular] + pmet_HMR_5406_REV [cytosol] => CO2 [cytosol] + H2O [cytosol]
   Genes: CA4

50. (reversible) (No10)
   6.6138e-11 prot_P43166 [extracellular] + pmet_HMR_5406_REV [cytosol] => CO2 [cytosol] + H2O [cytosol]
   Genes: CA7

51. (reversible) (No11)
   6.6138e-11 prot_Q9Y2D0 [extracellular] + pmet_HMR_5406_REV [cytosol] => CO2 [cytosol] + H2O [cytosol]
   Genes: CA5B

52. (reversible) (No12)
   6.6138e-11 prot_P35218 [extracellular] + pmet_HMR_5406_REV [cytosol] => CO2 [cytosol] + H2O [cytosol]
   Genes: CA5A

53. (reversible) (No13)
   6.6138e-11 prot_P35219 [extracellular] + pmet_HMR_5406_REV [cytosol] => CO2 [cytosol] + H2O [cytosol]
   Genes: CA8

54. (reversible) (No14)
   6.6138e-11 prot_Q8N1Q1 [extracellular] + pmet_HMR_5406_REV [cytosol] => CO2 [cytosol] + H2O [cytosol]
   Genes: CA13

55. (No2)
   6.6138e-11 prot_P00918 [extracellular] + pmet_HMR_5406 [cytosol] => carbonate [cytosol]
   Genes: CA2

56. (No3)
   6.6138e-11 prot_Q16790 [extracellular] + pmet_HMR_5406 [cytosol] => carbonate [cytosol]
   Genes: CA9

57. (No4)
   6.6138e-11 prot_Q9ULX7 [extracellular] + pmet_HMR_5406 [cytosol] => carbonate [cytosol]
   Genes: CA14

58. (No5)
   6.6138e-11 prot_P23280 [extracellular] + pmet_HMR_5406 [cytosol] => carbonate [cytosol]
   Genes: CA6

59. (No6)
   6.6138e-11 prot_P00915 [extracellular] + pmet_HMR_5406 [cytosol] => carbonate [cytosol]
   Genes: CA1

60. (No7)
   6.6138e-11 prot_Q13564 [extracellular] + pmet_HMR_5406 [cytosol] => carbonate [cytosol]
   Genes: NAE1

61. (No8)
   6.6138e-11 prot_P07451 [extracellular] + pmet_HMR_5406 [cytosol] => carbonate [cytosol]
   Genes: CA3

62. (No9)
   6.6138e-11 prot_P22748 [extracellular] + pmet_HMR_5406 [cytosol] => carbonate [cytosol]
   Genes: CA4

63. (No10)
   6.6138e-11 prot_P43166 [extracellular] + pmet_HMR_5406 [cytosol] => carbonate [cytosol]
   Genes: CA7

64. (No11)
   6.6138e-11 prot_Q9Y2D0 [extracellular] + pmet_HMR_5406 [cytosol] => carbonate [cytosol]
   Genes: CA5B

65. (No12)
   6.6138e-11 prot_P35218 [extracellular] + pmet_HMR_5406 [cytosol] => carbonate [cytosol]
   Genes: CA5A

66. (No13)
   6.6138e-11 prot_P35219 [extracellular] + pmet_HMR_5406 [cytosol] => carbonate [cytosol]
   Genes: CA8

67. (No14)
   6.6138e-11 prot_Q8N1Q1 [extracellular] + pmet_HMR_5406 [cytosol] => carbonate [cytosol]
   Genes: CA13

68. (arm)
   H2O + PPi => pmet_HMR_7794  (nucleus)
   Genes: LHPP or PPA2 or PRUNE1 or PPA1

69. (No1)
   4.9759e-06 prot_Q9H008 [extracellular] + pmet_HMR_7794 [nucleus] => H+ [nucleus] + 2 Pi [nucleus]
   Genes: LHPP

70. (No2)
   4.9759e-06 prot_Q9H2U2 [extracellular] + pmet_HMR_7794 [nucleus] => H+ [nucleus] + 2 Pi [nucleus]
   Genes: PPA2

71. (No3)
   4.9759e-06 prot_Q86TP1 [extracellular] + pmet_HMR_7794 [nucleus] => H+ [nucleus] + 2 Pi [nucleus]
   Genes: PRUNE1

72. (No4)
   4.9759e-06 prot_Q15181 [extracellular] + pmet_HMR_7794 [nucleus] => H+ [nucleus] + 2 Pi [nucleus]
   Genes: PPA1

73. (arm)
   CO2 + H2O => pmet_HMR_8751  (mitochondria)
   Genes: CA5B or CA5A

74. (No1)
   6.6138e-11 prot_Q9Y2D0 [extracellular] + pmet_HMR_8751 [mitochondria] => carbonate [mitochondria]
   Genes: CA5B

75. (reversible) (arm)
   carbonate => pmet_HMR_8751_REV  (mitochondria)
   Genes: CA5B or CA5A

76. (reversible) (No1)
   6.6138e-11 prot_Q9Y2D0 [extracellular] + pmet_HMR_8751_REV [mitochondria] => CO2 [mitochondria] + H2O [mitochondria]
   Genes: CA5B

77. (reversible) (No2)
   6.6138e-11 prot_P35218 [extracellular] + pmet_HMR_8751_REV [mitochondria] => CO2 [mitochondria] + H2O [mitochondria]
   Genes: CA5A

78. (No2)
   6.6138e-11 prot_P35218 [extracellular] + pmet_HMR_8751 [mitochondria] => carbonate [mitochondria]
   Genes: CA5A

79. (arm)
   H2O2 + methanol => pmet_HMR_8752  (lysosome)
   Genes: MPO or TPO or PRDX6 or EPX or LPO

80. (No1)
   8.6806e-07 prot_P05164 [extracellular] + pmet_HMR_8752 [lysosome] => formaldehyde [lysosome] + 2 H2O [lysosome]
   Genes: MPO

81. (No2)
   8.0283e-06 prot_P07202 [extracellular] + pmet_HMR_8752 [lysosome] => formaldehyde [lysosome] + 2 H2O [lysosome]
   Genes: TPO

82. (No3)
   2.9026e-07 prot_P30041 [extracellular] + pmet_HMR_8752 [lysosome] => formaldehyde [lysosome] + 2 H2O [lysosome]
   Genes: PRDX6

83. (No4)
   4.5314e-05 prot_P11678 [extracellular] + pmet_HMR_8752 [lysosome] => formaldehyde [lysosome] + 2 H2O [lysosome]
   Genes: EPX

84. (No5)
   4.5314e-05 prot_P22079 [extracellular] + pmet_HMR_8752 [lysosome] => formaldehyde [lysosome] + 2 H2O [lysosome]
   Genes: LPO

85. Thioredoxin (Ubiquinone 10) Reductase (NADPH) (No1)
   H+ [cytosol] + NADPH [cytosol] + ubiquinone [cytosol] + 8.3417e-06 prot_Q16881 [extracellular] => NADP+ [cytosol] + ubiquinol [cytosol]
   Genes: TXNRD1

86. Thioredoxin (Ubiquinone 10) Reductase (NADH) (No1)
   H+ [cytosol] + NADH [cytosol] + ubiquinone [cytosol] + 0.0013889 prot_Q16881 [extracellular] => NAD+ [cytosol] + ubiquinol [cytosol]
   Genes: TXNRD1

87. Sterol O-Acyltransferase (arm)
   cholesterol + (2E)-hexadecenoyl-CoA => pmet_r1165  (endoplasmic reticulum)
   Genes: SOAT1 or SOAT2

88. Sterol O-Acyltransferase (No1)
   2.69e-08 prot_P35610 [extracellular] + pmet_r1165 [endoplasmic reticulum] => cholesterol-ester-palmn [endoplasmic reticulum] + CoA [endoplasmic reticulum]
   Genes: SOAT1

89. Sterol O-Acyltransferase (No2)
   2.69e-08 prot_O75908 [extracellular] + pmet_r1165 [endoplasmic reticulum] => cholesterol-ester-palmn [endoplasmic reticulum] + CoA [endoplasmic reticulum]
   Genes: SOAT2

90. Glycerol-3-Phosphate 1-O-Acyltransferase (arm)
   sn-glycerol-3-phosphate + (2E)-hexadecenoyl-CoA => pmet_r1186  (cytosol)
   Genes: GPAT3 or GPAT4

91. Glycerol-3-Phosphate 1-O-Acyltransferase (No1)
   0.0030259 prot_Q53EU6 [extracellular] + pmet_r1186 [cytosol] => 1-acylglycerol-3P-palmn [cytosol] + CoA [cytosol]
   Genes: GPAT3

92. Glycerol-3-Phosphate 1-O-Acyltransferase (No2)
   0.0030259 prot_Q86UL3 [extracellular] + pmet_r1186 [cytosol] => 1-acylglycerol-3P-palmn [cytosol] + CoA [cytosol]
   Genes: GPAT4

93. D-Galactosyl-N-Acetyl-D-Galactosaminyl- (N-Acetylneuraminyl)-D- Galactosyl-D-Glucosylceramide Galactohydrolase (No1)
   H2O + GM1 + 1.9069e-06 prot_P16278 => galactose + GM2  (extracellular)
   Genes: GLB1

94. Acyl-CoA Oxidase (arm)
   butyryl-CoA + ubiquinone => pmet_r1446  (mitochondria)
   Genes: ACOX3 or ACOX1

95. Acyl-CoA Oxidase (No1)
   0.0012346 prot_O15254 [extracellular] + pmet_r1446 [mitochondria] => crotonyl-CoA [mitochondria] + ubiquinol [mitochondria]
   Genes: ACOX3

96. Acyl-CoA Oxidase (No2)
   0.0012346 prot_Q15067 [extracellular] + pmet_r1446 [mitochondria] => crotonyl-CoA [mitochondria] + ubiquinol [mitochondria]
   Genes: ACOX1

97. Peroxidase (No1)
   3 H2O2 + 2 Cyanosulfurous Acid Anion + 0.00013594 prot_P22079 => 6 H+ + 2 H2O + 2 sulfite + 2 Cyanate  (extracellular)
   Genes: LPO

98. P-Cresol Sulfate Formation from P-Cresol (No1)
   PAPS [cytosol] + P-Cresol [cytosol] + 0.0022401 prot_P50225 [extracellular] => PAP [cytosol] + P-Cresol Sulfate [cytosol]
   Genes: SULT1A1

99. Exchange of 5-S-Glutathionyl-L-Dopa
   5-S-glutathionyl-L-dopa [extracellular] => 5-S-glutathionyl-L-dopa [boundary]

100. Exchange of 5-S-Glutathionyl-L-Dopa (reversible)
   5-S-glutathionyl-L-dopa [boundary] => 5-S-glutathionyl-L-dopa [extracellular]

101. Exchange of 5-S-Cysteinylglycine Dopa
   5-S-Cysteinylglycine Dopa [extracellular] => 5-S-Cysteinylglycine Dopa [boundary]

102. Exchange of 5-S-Cysteinylglycine Dopa (reversible)
   5-S-Cysteinylglycine Dopa [boundary] => 5-S-Cysteinylglycine Dopa [extracellular]

103. Exchange of Galactosyl Glucosyl Ceramide
   Galactosyl Glucosyl Ceramide [extracellular] => Galactosyl Glucosyl Ceramide [boundary]

104. Exchange of Galactosyl Glucosyl Ceramide (reversible)
   Galactosyl Glucosyl Ceramide [boundary] => Galactosyl Glucosyl Ceramide [extracellular]

105. Exchange of Gibberellin A1
   GA1 [extracellular] => GA1 [boundary]

106. Exchange of Gibberellin A1 (reversible)
   GA1 [boundary] => GA1 [extracellular]

107. Exchange of Ganglioside Gm1
   Ganglioside Gm1 [extracellular] => Ganglioside Gm1 [boundary]

108. Exchange of Ganglioside Gm1 (reversible)
   Ganglioside Gm1 [boundary] => Ganglioside Gm1 [extracellular]

109. Exchange of N-Acetyl-Beta-D-Galactosaminyl-(1->4)-[Alpha-N-Acetylneuraminosyl-(2->3)]-Beta-D-Galactosyl-Beta-D-Glucosyl-(1<->1)-Ceramide Anion
   N-Acetyl-Beta-D-Galactosaminyl-(1->4)-[Alpha-N-Acetylneuraminosyl-(2->3)]-Beta-D-Galactosyl-Beta-D-Glucosyl-(1<->1)-Ceramide Anion [extracellular] => N-Acetyl-Beta-D-Galactosaminyl-(1->4)-[Alpha-N-Acetylneuraminosyl-(2->3)]-Beta-D-Galactosyl-Beta-D-Glucosyl-(1<->1)-Ceramide Anion [boundary]

110. Exchange of N-Acetyl-Beta-D-Galactosaminyl-(1->4)-[Alpha-N-Acetylneuraminosyl-(2->3)]-Beta-D-Galactosyl-Beta-D-Glucosyl-(1<->1)-Ceramide Anion (reversible)
   N-Acetyl-Beta-D-Galactosaminyl-(1->4)-[Alpha-N-Acetylneuraminosyl-(2->3)]-Beta-D-Galactosyl-Beta-D-Glucosyl-(1<->1)-Ceramide Anion [boundary] => N-Acetyl-Beta-D-Galactosaminyl-(1->4)-[Alpha-N-Acetylneuraminosyl-(2->3)]-Beta-D-Galactosyl-Beta-D-Glucosyl-(1<->1)-Ceramide Anion [extracellular]

111. Exchange of Gm1B
   GM1b [extracellular] => GM1b [boundary]

112. Exchange of Gm1B (reversible)
   GM1b [boundary] => GM1b [extracellular]

113. Exchange of Gd1B
   GD1b [extracellular] => GD1b [boundary]

114. Exchange of Gd1B (reversible)
   GD1b [boundary] => GD1b [extracellular]

115. Exchange of Gt1B
   GT1b [extracellular] => GT1b [boundary]

116. Exchange of Gt1B (reversible)
   GT1b [boundary] => GT1b [extracellular]

117. NADH:Ferricytochrome-B5 Oxidoreductase (arm)
   2 ferricytochrome B5 + NADH => pmet_r0023  (cytosol)
   Genes: CYB5R3 or CYB5R1 or CYB5R2

118. NADH:Ferricytochrome-B5 Oxidoreductase (No1)
   9.2593e-07 prot_P00387 [extracellular] + pmet_r0023 [cytosol] => 2 ferrocytochrome B5 [cytosol] + H+ [cytosol] + NAD+ [cytosol]
   Genes: CYB5R3

119. Steroyl Coenzyme A, Hydrogen-Donor:Oxygen Oxidoreductase Polyunsaturated Fatty Acid Biosynthesis (arm)
   2 ferrocytochrome B5 + 2 H+ + O2 + palmitoyl-CoA => pmet_r0510  (cytosol)
   Genes: SCD or SCD5

120. Steroyl Coenzyme A, Hydrogen-Donor:Oxygen Oxidoreductase Polyunsaturated Fatty Acid Biosynthesis (No1)
   0.00079365 prot_O00767 [extracellular] + pmet_r0510 [cytosol] => 2 ferricytochrome B5 [cytosol] + 2 H2O [cytosol] + palmitoleoyl-CoA [cytosol]
   Genes: SCD

121. Steroyl Coenzyme A, Hydrogen-Donor:Oxygen Oxidoreductase Polyunsaturated Fatty Acid Biosynthesis (No2)
   0.00079365 prot_Q86SK9 [extracellular] + pmet_r0510 [cytosol] => 2 ferricytochrome B5 [cytosol] + 2 H2O [cytosol] + palmitoleoyl-CoA [cytosol]
   Genes: SCD5

122. Steroyl Coenzyme A, Hydrogen-Donor:Oxygen Oxidoreductase Polyunsaturated Fatty Acid Biosynthesis (arm)
   2 ferrocytochrome B5 + 2 H+ + O2 + stearoyl-CoA => pmet_r0511  (cytosol)
   Genes: SCD or SCD5

123. Steroyl Coenzyme A, Hydrogen-Donor:Oxygen Oxidoreductase Polyunsaturated Fatty Acid Biosynthesis (No1)
   0.00079365 prot_O00767 [extracellular] + pmet_r0511 [cytosol] => 2 ferricytochrome B5 [cytosol] + 2 H2O [cytosol] + oleoyl-CoA [cytosol]
   Genes: SCD

124. Steroyl Coenzyme A, Hydrogen-Donor:Oxygen Oxidoreductase Polyunsaturated Fatty Acid Biosynthesis (No2)
   0.00079365 prot_Q86SK9 [extracellular] + pmet_r0511 [cytosol] => 2 ferricytochrome B5 [cytosol] + 2 H2O [cytosol] + oleoyl-CoA [cytosol]
   Genes: SCD5

125. NADH:Ferricytochrome-B5 Oxidoreductase (No2)
   9.2593e-07 prot_Q9UHQ9 [extracellular] + pmet_r0023 [cytosol] => 2 ferrocytochrome B5 [cytosol] + H+ [cytosol] + NAD+ [cytosol]
   Genes: CYB5R1

126. NADH:Ferricytochrome-B5 Oxidoreductase (No3)
   9.2593e-07 prot_Q6BCY4 [extracellular] + pmet_r0023 [cytosol] => 2 ferrocytochrome B5 [cytosol] + H+ [cytosol] + NAD+ [cytosol]
   Genes: CYB5R2

127. 2-Amino-4-Hydroxy-6- (Erythro-1, 2, 3-Trihydroxypropyl) Dihydropteridine Triphosphate Phosphohydrolase (Alkaline Optimum) (No1)
   3 H2O + 6-[(1S,2R)-1,2-dihydroxy-3-triphosphooxypropyl]-7,8-dihydropterin + 2.8607e-07 prot_P05186 => dihydroneopterin + 2 H+ + 3 Pi  (extracellular)
   Genes: ALPL

128. 2-Amino-4-Hydroxy-6- (Erythro-1, 2, 3-Trihydroxypropyl) Dihydropteridine Triphosphate Phosphohydrolase (Alkaline Optimum) (reversible) (No1)
   dihydroneopterin + 2 H+ + 3 Pi + 2.8607e-07 prot_P05186 => 3 H2O + 6-[(1S,2R)-1,2-dihydroxy-3-triphosphooxypropyl]-7,8-dihydropterin  (extracellular)
   Genes: ALPL

129. 3, 4-Dihydroxymandelaldehyde:NAD+ Oxidoreductase Tyrosine Metabolism (arm)
   H2O + NAD+ + 3,4-dihydroxymandelaldehyde => pmet_r0752  (mitochondria)
   Genes: ALDH3B1 or ALDH3A1 or ALDH3B2 or ALDH1A3

130. 3, 4-Dihydroxymandelaldehyde:NAD+ Oxidoreductase Tyrosine Metabolism (No1)
   6.132e-06 prot_P43353 [extracellular] + pmet_r0752 [mitochondria] => 2 H+ [mitochondria] + NADH [mitochondria] + 3,4-dihydroxymandelate [mitochondria]
   Genes: ALDH3B1

131. 3, 4-Dihydroxymandelaldehyde:NAD+ Oxidoreductase Tyrosine Metabolism (reversible) (arm)
   2 H+ + NADH + 3,4-dihydroxymandelate => pmet_r0752_REV  (mitochondria)
   Genes: ALDH3B1 or ALDH3A1 or ALDH3B2 or ALDH1A3

132. 3, 4-Dihydroxymandelaldehyde:NAD+ Oxidoreductase Tyrosine Metabolism (reversible) (No1)
   5.2411e-06 prot_P43353 [extracellular] + pmet_r0752_REV [mitochondria] => H2O [mitochondria] + NAD+ [mitochondria] + 3,4-dihydroxymandelaldehyde [mitochondria]
   Genes: ALDH3B1

133. 3, 4-Dihydroxymandelaldehyde:NADP+ Oxidoreductase Tyrosine Metabolism (arm)
   H2O + NADP+ + 3,4-dihydroxymandelaldehyde => pmet_r0753  (mitochondria)
   Genes: ALDH3B1 or ALDH3A1 or ALDH3B2 or ALDH1A3

134. 3, 4-Dihydroxymandelaldehyde:NADP+ Oxidoreductase Tyrosine Metabolism (No1)
   7.1592e-06 prot_P43353 [extracellular] + pmet_r0753 [mitochondria] => 2 H+ [mitochondria] + NADPH [mitochondria] + 3,4-dihydroxymandelate [mitochondria]
   Genes: ALDH3B1

Subsystem: Miscellaneous